Inositol phosphate metabolism - Staphylococcus aureus subsp. aureus ST228/10497 (MRSA)
KEGG pathway sauj00562
Organism: Staphylococcus aureus subsp. aureus ST228/10497 (MRSA) (Prokaryotes > Bacteria > Bacilli > Staphylococcus)
Derived from the reference map by orthology, which does not show that the pathway is active here.
Class: Metabolism > Carbohydrate metabolism

[Reactions]
- 1D-myo-Inositol 3-phosphate => myo-Inositol. 1D-myo-Inositol 3-phosphate + H2O <=> myo-Inositol + Orthophosphate (R01187, EC 3.1.3.25). Catalysed by myo-inositol-1(or 4)-monophosphatase: SAI2T2_1007900, SAI2T2_1017070.
- 1-Phosphatidyl-D-myo-inositol => Inositol 1-phosphate. 1-Phosphatidyl-D-myo-inositol + H2O <=> Inositol 1-phosphate + 1,2-Diacyl-sn-glycerol (R03332, EC 4.6.1.13). Catalysed by 1-phosphatidylinositol phosphodiesterase: plc (SAI2T2_1000520).
- Inositol 1-phosphate => myo-Inositol. Inositol 1-phosphate + H2O <=> myo-Inositol + Orthophosphate (R01185, EC 3.1.3.25). Catalysed by myo-inositol-1(or 4)-monophosphatase: SAI2T2_1007900, SAI2T2_1017070.
- Glycerone phosphate => D-Glyceraldehyde 3-phosphate. D-Glyceraldehyde 3-phosphate <=> Glycerone phosphate (R01015, EC 5.3.1.1). Catalysed by triosephosphate isomerase (TIM): tpi (SAI2T2_1006100).
- myo-Inositol 4-phosphate => myo-Inositol. myo-Inositol 4-phosphate + H2O <=> myo-Inositol + Orthophosphate (R01186, EC 3.1.3.25). Catalysed by myo-inositol-1(or 4)-monophosphatase: SAI2T2_1007900, SAI2T2_1017070.
